The Consensus Genome-Scale Metabolic Model of Yeast (nsdeshmukh306-ai/cncm-i745-digital-twin): Arginine and proline metabolism
Organism: Saccharomyces cerevisiae S288C
31 reactions and 19 genes.

- H+ + S-adenosyl-L-methionine => CO2 + S-adenosylmethioninamine in the cytoplasm. adenosylmethionine decarboxylase (EC 4.1.1.50), encoded by SPE2 [YOL052C]. PMID 3087344. KEGG R00178; MetaNetX MNXR95455.
- putrescine + S-adenosylmethioninamine => 5'-S-methyl-5'-thioadenosine + H+ + spermidine in the cytoplasm. spermidine synthase (EC 2.5.1.16), encoded by SPE3 [YPR069C]. KEGG R01920; MetaNetX MNXR95860.
- H2O [cytoplasm] + spermidine [cytoplasm] + ubiquinone-6 [mitochondrion] => 4-aminobutanal [cytoplasm] + trimethylenediamine [cytoplasm] + ubiquinol-6 [mitochondrion]. deoxyhypusine synthase, cytosolic/mitochondrial (EC 2.5.1.46), encoded by DYS1 [YHR068W]. MetaNetX MNXR136013.
- 4-aminobutanal + H2O + NADP(+) <=> gamma-aminobutyrate + 2 H+ + NADPH in the cytoplasm. 4-Aminobutyraldehyde:NAD+ oxidoreductase (EC 1.2.1.3), encoded by HFD1 [YMR110C]. KEGG R01986; MetaNetX MNXR94991. added after new annotation (PR #142)
- 4-aminobutanal + H2O + NAD => gamma-aminobutyrate + 2 H+ + NADH in the cytoplasm. 4-aminobutanal:NAD+ 1-oxidoreductase; 4-aminobutyraldehyde:NAD+ oxidoreductase (EC 1.2.1.3), encoded by HFD1 [YMR110C]. KEGG R02549; MetaNetX MNXR95191. added after new annotation (PR #142)
- S-adenosylmethioninamine + spermidine => 5'-S-methyl-5'-thioadenosine + H+ + spermine in the cytoplasm. spermine synthase (EC 2.5.1.22), encoded by SPE4 [YLR146C]. KEGG R02869; MetaNetX MNXR96042.
- H2O + oxygen + spermine => 3-aminopropanal + hydrogen peroxide + spermidine in the cytoplasm. poylamine oxidase (EC 1.5.3.17), encoded by FMS1 [YMR020W]. PMID 12670477. KEGG R09076; MetaNetX MNXR103059.
- acetyl-CoA + spermidine => CoA + H+ + N(1)-acetylspermidine in the cytoplasm. spermidine acetyltransferase, no gene assigned. MetaNetX MNXR104491.
- H2O + N(1)-acetylspermidine + oxygen => 3-aminopropanal + hydrogen peroxide + N-acetylputrescine in the cytoplasm. polyamine oxidase (EC 1.5.3.17), encoded by FMS1 [YMR020W]. PMID 12670477. MetaNetX MNXR103057.
- acetyl-CoA + spermine => CoA + H+ + N(1)-acetylspermine in the cytoplasm. diamine transaminase, encoded by PAA1 [YDR071C]. MetaNetX MNXR97455.
- H2O + N(1)-acetylspermine + oxygen => 3-aminopropanal + hydrogen peroxide + N(1)-acetylspermidine in the cytoplasm. poylamine oxidase (EC 1.5.3.17), encoded by FMS1 [YMR020W]. PMID 12670477. KEGG R03899; MetaNetX MNXR103058.
- 4-guanidinobutanamide + H2O => 4-guanidinobutanoic acid + ammonium in the cytoplasm. amidase (EC 6.3.5.7), encoded by AMD2 [YDR242W] or HER2 [YMR293C]. KEGG R03180; MetaNetX MNXR95812.
- 4-aminobutanal + H2O + NAD => gamma-aminobutyrate + 2 H+ + NADH in the mitochondrion. Aminobutyraldehyde dehydrogenase (EC 1.2.1.5), encoded by ALD4 [YOR374W]. KEGG R02549; MetaNetX MNXR95191.
- 1-pyrroline-3-hydroxy-5-carboxylic acid + 2 H2O + NAD <=> erythro-4-hydroxy-L-glutamic acid + H+ + NADH in the mitochondrion. L-1-pyrroline-3-hydroxy-5-carboxylate dehydrogenase (EC 1.2.1.88), encoded by PUT2 [YHR037W]. KEGG R04444; MetaNetX MNXR102616.
- H2O + L-4-hydroxyglutamic semialdehyde + NAD <=> erythro-4-hydroxy-L-glutamic acid + 2 H+ + NADH in the mitochondrion. L-4-hydroxyglutamate semialdehyde dehydrogenase (EC 1.2.1.88), encoded by PUT2 [YHR037W]. KEGG R05051; MetaNetX MNXR95015.
- 2-oxoglutarate + erythro-4-hydroxy-L-glutamic acid => 4-hydroxy-2-oxoglutarate + L-glutamate in the mitochondrion. L-erythro-4-hydroxyglutamate:2-oxoglutarate aminotransferase (EC 2.6.1.1), encoded by AAT1 [YKL106W]. KEGG R03266; MetaNetX MNXR97908.
- 2-oxoglutarate + erythro-4-hydroxy-L-glutamic acid => 4-hydroxy-2-oxoglutarate + L-glutamate in the cytoplasm. L-erythro-4-hydroxyglutamate:2-oxoglutarate aminotransferase (EC 2.6.1.1), encoded by AAT2 [YLR027C]. KEGG R03266; MetaNetX MNXR97908.
- ATP + L-glutamate => ADP + L-gamma-glutamyl phosphate in the cytoplasm. glutamate 5-kinase (EC 2.7.2.11), encoded by PRO1 [YDR300C]. KEGG R00239; MetaNetX MNXR100277.
- H+ + L-gamma-glutamyl phosphate + NADPH => L-glutamic 5-semialdehyde + NADP(+) + phosphate in the cytoplasm. glutamate-5-semialdehyde dehydrogenase (EC 1.2.1.41), encoded by PRO2 [YOR323C]. KEGG R03313; MetaNetX MNXR99896.
- L-glutamic 5-semialdehyde <=> 1-pyrroline-5-carboxylate + H+ + H2O in the cytoplasm. L-glutamate 5-semialdehyde dehydratase, no gene assigned. KEGG R03314; MetaNetX MNXR99897.
- 1-pyrroline-5-carboxylate + 2 H+ + NADPH => L-proline + NADP(+) in the cytoplasm. pyrroline-5-carboxylate reductase (EC 1.5.1.2), encoded by PRO3 [YER023W]. KEGG R01251; MetaNetX MNXR102302.
- 2-oxoglutarate + erythro-4-hydroxy-L-glutamic acid => 4-hydroxy-2-oxoglutarate + L-glutamate in the peroxisome. L-erythro-4-hydroxyglutamate:2-oxoglutarate aminotransferase (EC 2.6.1.1), encoded by AAT2 [YLR027C]. KEGG R03266; MetaNetX MNXR97908.
- H+ + ornithine => CO2 + putrescine in the cytoplasm. ornithine decarboxylase (EC 4.1.1.17), encoded by SPE1 [YKL184W]. KEGG R00670; MetaNetX MNXR102209.
- 2-oxoglutarate + ornithine => L-glutamate + L-glutamic 5-semialdehyde in the cytoplasm. ornithine transaminase (EC 2.6.1.13), encoded by CAR2 [YLR438W]. KEGG R00667; MetaNetX MNXR102220.
- FAD + L-proline => 1-pyrroline-5-carboxylate + FADH2 in the mitochondrion. proline oxidase (NAD) (EC 1.5.5.2), encoded by PUT1 [YLR142W]. KEGG R10507; MetaNetX MNXR103187.
- 1-pyrroline-3-hydroxy-5-carboxylic acid + H+ + H2O => L-4-hydroxyglutamic semialdehyde in the mitochondrion. L-1-pyrroline-3-hydroxy-5-carboxylate spontaneous conversion to L-4-hydroxyglutamate semialdehyde, no gene assigned.
- H2O + NAD + N4-Acetylaminobutanal <=> 2 H+ + NADH + 4-Acetamidobutanoate in the cytoplasm. N4-Acetylaminobutanal:NAD+ oxidoreductase (EC 1.2.1.3), encoded by HFD1 [YMR110C]. KEGG R05050; MetaNetX MNXR101805. added after new annotation (PR #142)
- N-phosphocreatine => phosphate + creatinine in the cytoplasm. R07420, no gene assigned. KEGG R07420; MetaNetX MNXR111061. added after the Biolog update (PR #149); seed:rxn05129;N-phosphocreatine_P Source
- ADP + H+ + N(omega)-phospho-L-arginine <=> ATP + L-arginine in the cytoplasm. ATP:L-arginine Nomega-phosphotransferase (EC 2.7.3.3), no gene assigned. KEGG R00554; MetaNetX MNXR95943. added after the Biolog update (PR #149); rhea:22940;N(omega)-phospho-L-arginine_P Source
- 1-pyrroline-3-hydroxy-5-carboxylic acid + 2 H+ + NADPH => NADP(+) + trans-4-hydroxy-L-proline in the cytoplasm. L-hydroxyproline reductase (NADP) (EC 1.5.1.2), encoded by PRO3 [YER023W]. KEGG R03293; MetaNetX MNXR100699.
- NAD + trans-4-hydroxy-L-proline <=> 1-pyrroline-3-hydroxy-5-carboxylic acid + 2 H+ + NADH in the cytoplasm. trans-4-hydroxy-L-proline dehydrogenase (EC 1.5.1.2), encoded by PRO3 [YER023W]. KEGG R03291; MetaNetX MNXR100698. New rxns from databases curation (PR #304)

Genes: SPE2, AMD2, HER2, ALD4, DYS1, PRO1, PRO2, PUT2, AAT2, AAT1, PRO3, SPE1, CAR2, FMS1, PUT1, SPE3, SPE4, PAA1, HFD1